# Metabolic pathways - Scophthalmus maximus (turbot) (part 2 of 13)
KEGG pathway smau01100
Organism: Scophthalmus maximus (turbot) (Eukaryotes > Animals > Fishes > other Teleostei)
Projected from a reference pathway through KEGG orthologs, so not all of it need apply to this organism.

## N-glycan precursor biosynthesis (module M00055, complete in this genome)
14) (Glc)1 (GlcNAc)2 (Man)9 (PP-Dol)1 <=> (Glc)2 (GlcNAc)2 (Man)9 (PP-Dol)1. Dolichyl D-glucosyl phosphate + G10598 <=> Dolichyl phosphate + G10599 (R06263, EC 2.4.1.265). Catalysed by alpha-1,3-glucosyltransferase: alg8 (118300226).
15) (Glc)2 (GlcNAc)2 (Man)9 (PP-Dol)1 <=> (Glc)3 (GlcNAc)2 (Man)9 (PP-Dol)1. Dolichyl D-glucosyl phosphate + G10599 <=> Dolichyl phosphate + G00008 (R06264, EC 2.4.1.256). Catalysed by alpha-1,2-glucosyltransferase: alg10 (118286416).

## Citrate cycle (TCA cycle, Krebs cycle) (module M00009, complete in this genome)
1) Acetyl-CoA + Oxaloacetate <=> Citrate. Citrate + CoA <=> Acetyl-CoA + H2O + Oxaloacetate (R00351, EC 2.3.3.1). Catalysed by citrate synthase: cs (118316434).
2) Citrate <=> Isocitrate. Citrate <=> cis-Aconitate + H2O (R01325, EC 4.2.1.3). Catalysed by aconitate hydratase: aco2 (118287066), 118288459, aco1 (118300962). Then: Isocitrate <=> cis-Aconitate + H2O (R01900, EC 4.2.1.3). Catalysed by aconitate hydratase: aco2, 118288459, aco1. Alternatively: Citrate <=> Isocitrate (R01324, EC 4.2.1.3). Catalysed by aconitate hydratase: aco2, 118288459, aco1.
3) Isocitrate <=> 2-Oxoglutarate. Isocitrate + NADP+ <=> Oxalosuccinate + NADPH + H+ (R01899, EC 1.1.1.42). Catalysed by isocitrate dehydrogenase: idh1 (118282842), 118302645, idh2 (118315284). Then: Oxalosuccinate <=> 2-Oxoglutarate + CO2 (R00268, EC 1.1.1.42). Catalysed by isocitrate dehydrogenase: idh1, 118302645, idh2. Alternatively: Isocitrate + NADP+ <=> 2-Oxoglutarate + CO2 + NADPH + H+ (R00267, EC 1.1.1.42). Catalysed by isocitrate dehydrogenase: idh1, 118302645, idh2. Alternatively: Isocitrate + NAD+ <=> 2-Oxoglutarate + CO2 + NADH + H+ (R00709, EC 1.1.1.41). Catalysed by isocitrate dehydrogenase (NAD+): 118301990, idh3b (118308977), idh3a (118315620), 118316526, idh3g (118317595).
4) 2-Oxoglutarate + Enzyme N6-(lipoyl)lysine => [Dihydrolipoyllysine-residue succinyltransferase] S-succinyldihydrolipoyllysine. 2-Oxoglutarate + Thiamin diphosphate <=> 3-Carboxy-1-hydroxypropyl-ThPP + CO2 (R00621, EC 1.2.4.2). Catalysed by 2-oxoglutarate dehydrogenase E1 component: ogdhl (118283405), 118310994, ogdha (118314601). Then: 3-Carboxy-1-hydroxypropyl-ThPP + Enzyme N6-(lipoyl)lysine <=> [Dihydrolipoyllysine-residue succinyltransferase] S-succinyldihydrolipoyllysine + Thiamin diphosphate (R03316, EC 1.2.4.2). Catalysed by 2-oxoglutarate dehydrogenase E1 component: ogdhl, 118310994, ogdha. Alternatively: 2-Oxoglutarate + Enzyme N6-(lipoyl)lysine <=> [Dihydrolipoyllysine-residue succinyltransferase] S-succinyldihydrolipoyllysine + CO2 (R01700, EC 1.2.4.2). Catalysed by 2-oxoglutarate dehydrogenase E1 component: ogdhl, 118310994, ogdha.
5) [Dihydrolipoyllysine-residue succinyltransferase] S-succinyldihydrolipoyllysine => Succinyl-CoA + Enzyme N6-(dihydrolipoyl)lysine. Succinyl-CoA + Enzyme N6-(dihydrolipoyl)lysine <=> CoA + [Dihydrolipoyllysine-residue succinyltransferase] S-succinyldihydrolipoyllysine (R02570, EC 2.3.1.61). Catalysed by 2-oxoglutarate dehydrogenase E2 component (dihydrolipoamide succinyltransferase): dlst (118286107), 118290483.
6) Enzyme N6-(dihydrolipoyl)lysine <=> Enzyme N6-(lipoyl)lysine. Enzyme N6-(dihydrolipoyl)lysine + NAD+ <=> Enzyme N6-(lipoyl)lysine + NADH + H+ (R07618, EC 1.8.1.4). Catalysed by dihydrolipoyl dehydrogenase: dldh (118315460).
7) Succinyl-CoA <=> Succinate. GTP + Succinate + CoA <=> GDP + Orthophosphate + Succinyl-CoA (R00432, EC 6.2.1.4). Catalysed by succinyl-CoA synthetase alpha subunit: suclg1 (118313245); succinyl-CoA synthetase beta subunit: suclg2 (118309225), sucla2 (118320431). Alternatively: ITP + Succinate + CoA <=> IDP + Orthophosphate + Succinyl-CoA (R00727, EC 6.2.1.4). Catalysed by succinyl-CoA synthetase alpha subunit: suclg1; succinyl-CoA synthetase beta subunit: suclg2, sucla2.
8) Succinate <=> Fumarate. Quinone + Succinate <=> Hydroquinone + Fumarate (R02164, EC 1.3.5.1). Catalysed by succinate dehydrogenase (ubiquinone) flavoprotein subunit: sdha (118314373); succinate dehydrogenase (ubiquinone) iron-sulfur subunit: sdhb (118309278), 118316949; succinate dehydrogenase (ubiquinone) cytochrome b560 subunit: sdhc (118310494); succinate dehydrogenase (ubiquinone) membrane anchor subunit: sdhdb (118295090).
9) Fumarate <=> (S)-Malate. (S)-Malate <=> Fumarate + H2O (R01082, EC 4.2.1.2). Catalysed by fumarate hydratase, class II: fh (118318193).
10) (S)-Malate <=> Oxaloacetate. (S)-Malate + NAD+ <=> Oxaloacetate + NADH + H+ (R00342, EC 1.1.1.37). Catalysed by malate dehydrogenase: mdh1ab (118283931), 118312098; malate dehydrogenase: mdh2 (118299660).

## Pentose phosphate pathway (Pentose phosphate cycle) (module M00004, complete in this genome)
1) beta-D-Glucose 6-phosphate <=> D-Glucono-1,5-lactone 6-phosphate. beta-D-Glucose 6-phosphate + NADP+ <=> D-Glucono-1,5-lactone 6-phosphate + NADPH + H+ (R02736, EC 1.1.1.363, 1.1.1.49). Catalysed by glucose-6-phosphate 1-dehydrogenase: g6pd (118316424), 118316555; hexose-6-phosphate dehydrogenase: h6pd (118309983). Alternatively: beta-D-Glucose 6-phosphate + NAD+ <=> D-Glucono-1,5-lactone 6-phosphate + NADH + H+ (R10907, EC 1.1.1.363). Catalysed by glucose-6-phosphate 1-dehydrogenase: g6pd, 118316555.
2) D-Glucono-1,5-lactone 6-phosphate <=> 6-Phospho-D-gluconate. D-Glucono-1,5-lactone 6-phosphate + H2O <=> 6-Phospho-D-gluconate (R02035, EC 3.1.1.31). Catalysed by 6-phosphogluconolactonase: pgls (118288928); hexose-6-phosphate dehydrogenase: h6pd.
3) 6-Phospho-D-gluconate <=> D-Ribulose 5-phosphate. 6-Phospho-D-gluconate + NADP+ <=> D-Ribulose 5-phosphate + CO2 + NADPH + H+ (R01528, EC 1.1.1.44). Catalysed by 6-phosphogluconate dehydrogenase: pgd (118316350). Alternatively: 6-Phospho-D-gluconate + NAD+ <=> D-Ribulose 5-phosphate + CO2 + NADH + H+ (R10221, EC 1.1.1.343). Catalysed by 6-phosphogluconate dehydrogenase: pgd.
4) D-Ribulose 5-phosphate <=> D-Xylulose 5-phosphate (R01529, EC 5.1.3.1). Catalysed by ribulose-phosphate 3-epimerase: rpe (118320599).
5) From the product of step 3: D-Ribulose 5-phosphate <=> D-Ribose 5-phosphate. D-Ribose 5-phosphate <=> D-Ribulose 5-phosphate (R01056, EC 5.3.1.6). Catalysed by ribose 5-phosphate isomerase A: rpia (118286334).
6) D-Ribose 5-phosphate + D-Xylulose 5-phosphate <=> Sedoheptulose 7-phosphate + D-Glyceraldehyde 3-phosphate. Sedoheptulose 7-phosphate + D-Glyceraldehyde 3-phosphate <=> D-Ribose 5-phosphate + D-Xylulose 5-phosphate (R01641, EC 2.2.1.1). Catalysed by transketolase: 118310144, tktb (118316693), 118317364.
7) Sedoheptulose 7-phosphate + D-Glyceraldehyde 3-phosphate <=> D-Erythrose 4-phosphate + D-Fructose 6-phosphate (R08575, EC 2.2.1.2). Catalysed by transaldolase: taldo1 (118302612).
8) D-Erythrose 4-phosphate + D-Xylulose 5-phosphate <=> D-Fructose 6-phosphate + D-Glyceraldehyde 3-phosphate. D-Fructose 6-phosphate + D-Glyceraldehyde 3-phosphate <=> D-Erythrose 4-phosphate + D-Xylulose 5-phosphate (R01067, EC 2.2.1.1). Catalysed by transketolase: 118310144, tktb, 118317364.
9) D-Fructose 6-phosphate <=> alpha-D-Glucose 6-phosphate. alpha-D-Glucose 6-phosphate <=> D-Fructose 6-phosphate (R13199, EC 5.3.1.9). Catalysed by glucose-6-phosphate isomerase: gpib (118302680), gpia (118314756).
10) alpha-D-Glucose 6-phosphate <=> beta-D-Glucose 6-phosphate (R02739, EC 5.3.1.9). Catalysed by glucose-6-phosphate isomerase: gpib, gpia.

## Glycolysis (Embden-Meyerhof pathway), glucose => pyruvate (module M00001, complete in this genome)
1) alpha-D-Glucose <=> alpha-D-Glucose 6-phosphate. ATP + alpha-D-Glucose <=> ADP + alpha-D-Glucose 6-phosphate (R01786, EC 2.7.1.1, 2.7.1.2). Catalysed by hexokinase: 118300759, 118302225, 118302227, 118311964, hk2 (118313939); glucokinase: gck (118313627). Alternatively: alpha-D-Glucose + ADP <=> alpha-D-Glucose 6-phosphate + AMP (R09085, EC 2.7.1.147). Catalysed by ADP-dependent glucokinase: adpgk2 (118302154), adpgk (118315203).
2) alpha-D-Glucose 6-phosphate <=> D-Fructose 6-phosphate. Reaction R13199 (gpib, gpia), as in step 9 of module M00004.
3) D-Fructose 6-phosphate <=> D-Fructose 1,6-bisphosphate. ATP + D-Fructose 6-phosphate <=> ADP + D-Fructose 1,6-bisphosphate (R00756, EC 2.7.1.11). Catalysed by 6-phosphofructokinase 1: pfkla (118282489), pfkpa (118291136), pfkmb (118309995), 118311281, pfkma (118316220).
4) D-Fructose 1,6-bisphosphate <=> Glycerone phosphate + D-Glyceraldehyde 3-phosphate (R01068, EC 4.1.2.13). Catalysed by fructose-bisphosphate aldolase, class I: aldoab (118287145), aldoca (118299242), aldocb (118300890), aldob (118319264).
5) Glycerone phosphate <=> D-Glyceraldehyde 3-phosphate. D-Glyceraldehyde 3-phosphate <=> Glycerone phosphate (R01015, EC 5.3.1.1). Catalysed by triosephosphate isomerase (TIM): 118292439, tpi1b (118315464).
6) D-Glyceraldehyde 3-phosphate <=> 3-Phospho-D-glyceroyl phosphate. D-Glyceraldehyde 3-phosphate + Orthophosphate + NAD+ <=> 3-Phospho-D-glyceroyl phosphate + NADH + H+ (R01061, EC 1.2.1.12). Catalysed by glyceraldehyde 3-phosphate dehydrogenase (phosphorylating): 118292265, gapdh (118315331); glyceraldehyde-3-phosphate dehydrogenase (phosphorylating), spermatogenic: gapdhs (118306546).
7) 3-Phospho-D-glyceroyl phosphate <=> 3-Phospho-D-glycerate. ATP + 3-Phospho-D-glycerate <=> ADP + 3-Phospho-D-glyceroyl phosphate (R01512, EC 2.7.2.3). Catalysed by phosphoglycerate kinase: pgk1 (118300354).
8) 3-Phospho-D-glycerate <=> 2-Phospho-D-glycerate. 2-Phospho-D-glycerate <=> 3-Phospho-D-glycerate (R01518, EC 5.4.2.11). Catalysed by 2,3-bisphosphoglycerate-dependent phosphoglycerate mutase: 118284016, pgam2 (118285374), pgam1b (118312080); bisphosphoglycerate/phosphoglycerate mutase: bpgm (118315021).
9) 2-Phospho-D-glycerate <=> Phosphoenolpyruvate. 2-Phospho-D-glycerate <=> Phosphoenolpyruvate + H2O (R00658, EC 4.2.1.11). Catalysed by enolase 1/2/3: eno3 (118284605), 118292013, eno1b (118310078), 118315188, eno1a (118316411); enolase 4: eno4 (118283397).
10) Phosphoenolpyruvate <=> Pyruvate. ATP + Pyruvate <=> ADP + Phosphoenolpyruvate (R00200, EC 2.7.1.40). Catalysed by pyruvate kinase: pklr (118299781), pkma (118301868), 118315774.

## O-glycan biosynthesis, mannose type (core M3) (module M00872, complete in this genome)
1) Dolichyl phosphate D-mannose + [Protein]-L-serine <=> (Man)1 (Ser/Thr)1. Dolichyl phosphate D-mannose + [Protein]-L-serine <=> Dolichyl phosphate + G13027 (R07620, EC 2.4.1.109). Catalysed by dolichyl-phosphate-mannose-protein mannosyltransferase: pomt2 (118286495), pomt1 (118314323).
2) (Man)1 (Ser/Thr)1 <=> (GlcNAc)1 (Man)1 (Ser/Thr)1. UDP-N-acetyl-D-glucosamine + G13027 <=> UDP + G13087 (R11407, EC 2.4.1.312). Catalysed by protein O-mannose beta-1,4-N-acetylglucosaminyltransferase: pomgnt2 (118310819).
3) (GlcNAc)1 (Man)1 (Ser/Thr)1 <=> O-mannose core M3. G13087 + UDP-N-acetyl-D-galactosamine <=> O-mannose core M3 + UDP (R12292, EC 2.4.1.313). Catalysed by beta-1,3-N-acetylgalactosaminyltransferase 2: b3galnt2 (118284051).
4) O-mannose core M3 <=> Phospho-core M3. O-mannose core M3 + ATP <=> Phospho-core M3 + ADP (R12293, EC 2.7.1.183). Catalysed by glycoprotein-mannosyl O6-kinase: pomk (118284802).
5) New starting compound: CTP + D-Ribitol 5-phosphate <=> CDP-ribitol. CTP + D-Ribitol 5-phosphate <=> Diphosphate + CDP-ribitol (R02921, EC 2.7.7.40). Catalysed by D-ribitol-5-phosphate cytidylyltransferase: crppa (118284963).
6) CDP-ribitol + Phospho-core M3 <=> (GalNAc)1 (GlcNAc)1 (Man)1 (Rib-ol)1 (P)2 (Ser/Thr)1. Phospho-core M3 + CDP-ribitol <=> G13093 + CMP (R12294, EC 2.7.8.-). Catalysed by fukutin: fktn (118284972).
7) (GalNAc)1 (GlcNAc)1 (Man)1 (Rib-ol)1 (P)2 (Ser/Thr)1 <=> (GalNAc)1 (GlcNAc)1 (Man)1 (Rib-ol)2 (P)3 (Ser/Thr)1. G13093 + CDP-ribitol <=> G13094 + CMP (R12295, EC 2.7.8.-). Catalysed by fukutin-related protein: fkrp (118299140).
8) (GalNAc)1 (GlcNAc)1 (Man)1 (Rib-ol)2 (P)3 (Ser/Thr)1 <=> (GalNAc)1 (GlcNAc)1 (Man)1 (Rib-ol)2 (Xyl)1 (P)3 (Ser/Thr)1. UDP-D-xylose + G13094 <=> UDP + G13095 (R12244, EC 2.4.2.61). Catalysed by alpha-dystroglycan beta1,4-xylosyltransferase: rxylt1 (118315368).
9) (GalNAc)1 (GlcNAc)1 (Man)1 (Rib-ol)2 (Xyl)1 (P)3 (Ser/Thr)1 <=> (GalNAc)1 (GlcA)1 (GlcNAc)1 (Man)1 (Rib-ol)2 (Xyl)1 (P)3 (Ser/Thr)1. G13095 + UDP-D-glucuronate <=> G13096 + UDP (R12296, EC 2.4.1.-). Catalysed by beta-1,4-glucuronyltransferase 1: b4gat1 (118284616).
10) (GalNAc)1 (GlcA)1 (GlcNAc)1 (Man)1 (Rib-ol)2 (Xyl)1 (P)3 (Ser/Thr)1 <=> (GalNAc)1 (GlcA)1 (GlcNAc)1 (Man)1 (Rib-ol)2 (Xyl)2 (P)3 (Ser/Thr)1. G13096 + UDP-D-xylose <=> G13097 + UDP (R12297, EC 2.4.2.-). Catalysed by glycosyltransferase-like protein LARGE: large1 (118289598), large2 (118302523).
11) (GalNAc)1 (GlcA)1 (GlcNAc)1 (Man)1 (Rib-ol)2 (Xyl)2 (P)3 (Ser/Thr)1 <=> (GalNAc)1 (GlcA)2 (GlcNAc)1 (Man)1 (Rib-ol)2 (Xyl)2 (P)3 (Ser/Thr)1. G13097 + UDP-D-glucuronate <=> G13098 + UDP (R12298, EC 2.4.1.-). Catalysed by glycosyltransferase-like protein LARGE: large1, large2.

## De novo purine biosynthesis, PRPP + glutamine => IMP (module M00048, complete in this genome)
1) 5-Phospho-alpha-D-ribose 1-diphosphate + L-Glutamine <=> 5-Phosphoribosylamine. 5-Phosphoribosylamine + Diphosphate + L-Glutamate <=> L-Glutamine + 5-Phospho-alpha-D-ribose 1-diphosphate + H2O (R01072, EC 2.4.2.14). Catalysed by amidophosphoribosyltransferase: ppat (118318434).
2) 5-Phosphoribosylamine <=> 5'-Phosphoribosylglycinamide. ATP + 5-Phosphoribosylamine + Glycine <=> ADP + Orthophosphate + 5'-Phosphoribosylglycinamide (R04144, EC 6.3.4.13). Catalysed by phosphoribosylamine--glycine ligase / phosphoribosylglycinamide formyltransferase / phosphoribosylformylglycinamidine cyclo-ligase: gart (118309820).
3) 5'-Phosphoribosylglycinamide <=> 5'-Phosphoribosyl-N-formylglycinamide. 10-Formyltetrahydrofolate + 5'-Phosphoribosylglycinamide <=> Tetrahydrofolate + 5'-Phosphoribosyl-N-formylglycinamide (R04325, EC 2.1.2.2). Catalysed by phosphoribosylamine--glycine ligase / phosphoribosylglycinamide formyltransferase / phosphoribosylformylglycinamidine cyclo-ligase: gart.
4) 5'-Phosphoribosyl-N-formylglycinamide <=> 2-(Formamido)-N1-(5'-phosphoribosyl)acetamidine. ATP + 5'-Phosphoribosyl-N-formylglycinamide + L-Glutamine + H2O <=> ADP + Orthophosphate + 2-(Formamido)-N1-(5'-phosphoribosyl)acetamidine + L-Glutamate (R04463, EC 6.3.5.3). Catalysed by phosphoribosylformylglycinamidine synthase: pfas (118317872).
5) 2-(Formamido)-N1-(5'-phosphoribosyl)acetamidine <=> Aminoimidazole ribotide. ATP + 2-(Formamido)-N1-(5'-phosphoribosyl)acetamidine <=> ADP + Orthophosphate + Aminoimidazole ribotide (R04208, EC 6.3.3.1). Catalysed by phosphoribosylamine--glycine ligase / phosphoribosylglycinamide formyltransferase / phosphoribosylformylglycinamidine cyclo-ligase: gart.
6) Aminoimidazole ribotide <=> 5-Carboxyamino-1-(5-phospho-D-ribosyl)imidazole. Reaction R07404. No gene is listed for this step.
7) 5-Carboxyamino-1-(5-phospho-D-ribosyl)imidazole <=> 1-(5-Phospho-D-ribosyl)-5-amino-4-imidazolecarboxylate. Reaction R07405. No gene is listed for this step.
  Alternative to steps 6-7: Aminoimidazole ribotide <=> 1-(5-Phospho-D-ribosyl)-5-amino-4-imidazolecarboxylate. 1-(5-Phospho-D-ribosyl)-5-amino-4-imidazolecarboxylate <=> Aminoimidazole ribotide + CO2 (R04209, EC 4.1.1.21). Catalysed by phosphoribosylaminoimidazole carboxylase / phosphoribosylaminoimidazole-succinocarboxamide synthase: paics (118318436).
8) 1-(5-Phospho-D-ribosyl)-5-amino-4-imidazolecarboxylate <=> 1-(5'-Phosphoribosyl)-5-amino-4-(N-succinocarboxamide)-imidazole. ATP + 1-(5-Phospho-D-ribosyl)-5-amino-4-imidazolecarboxylate + L-Aspartate <=> ADP + Orthophosphate + 1-(5'-Phosphoribosyl)-5-amino-4-(N-succinocarboxamide)-imidazole (R04591, EC 6.3.2.6). Catalysed by phosphoribosylaminoimidazole carboxylase / phosphoribosylaminoimidazole-succinocarboxamide synthase: paics.
9) 1-(5'-Phosphoribosyl)-5-amino-4-(N-succinocarboxamide)-imidazole <=> 1-(5'-Phosphoribosyl)-5-amino-4-imidazolecarboxamide. 1-(5'-Phosphoribosyl)-5-amino-4-(N-succinocarboxamide)-imidazole <=> Fumarate + 1-(5'-Phosphoribosyl)-5-amino-4-imidazolecarboxamide (R04559, EC 4.3.2.2). Catalysed by adenylosuccinate lyase: adsl (118288934).
10) 1-(5'-Phosphoribosyl)-5-amino-4-imidazolecarboxamide <=> 1-(5'-Phosphoribosyl)-5-formamido-4-imidazolecarboxamide. 10-Formyltetrahydrofolate + 1-(5'-Phosphoribosyl)-5-amino-4-imidazolecarboxamide <=> Tetrahydrofolate + 1-(5'-Phosphoribosyl)-5-formamido-4-imidazolecarboxamide (R04560, EC 2.1.2.3). Catalysed by phosphoribosylaminoimidazolecarboxamide formyltransferase / IMP cyclohydrolase: atic (118301929).
11) 1-(5'-Phosphoribosyl)-5-formamido-4-imidazolecarboxamide <=> IMP. IMP + H2O <=> 1-(5'-Phosphoribosyl)-5-formamido-4-imidazolecarboxamide (R01127, EC 3.5.4.10). Catalysed by phosphoribosylaminoimidazolecarboxamide formyltransferase / IMP cyclohydrolase: atic.

## Lysine degradation, lysine => saccharopine => acetoacetyl-CoA (module M00032, complete in this genome)
1) L-Lysine <=> N6-(L-1,3-Dicarboxypropyl)-L-lysine. N6-(L-1,3-Dicarboxypropyl)-L-lysine + NADP+ + H2O <=> L-Lysine + 2-Oxoglutarate + NADPH + H+ (R00716, EC 1.5.1.8). Catalysed by alpha-aminoadipic semialdehyde synthase: aass (118315049).
2) N6-(L-1,3-Dicarboxypropyl)-L-lysine <=> L-2-Aminoadipate 6-semialdehyde. N6-(L-1,3-Dicarboxypropyl)-L-lysine + NAD+ + H2O <=> L-Glutamate + L-2-Aminoadipate 6-semialdehyde + NADH + H+ (R02313, EC 1.5.1.9). Catalysed by alpha-aminoadipic semialdehyde synthase: aass.
3) L-2-Aminoadipate 6-semialdehyde <=> L-2-Aminoadipate. L-2-Aminoadipate 6-semialdehyde + NAD+ + H2O <=> L-2-Aminoadipate + NADH + H+ (R03102, EC 1.2.1.31). Catalysed by aldehyde dehydrogenase family 7 member A1: aldh7a1 (118317979). Alternatively: L-2-Aminoadipate 6-semialdehyde + NADP+ + H2O <=> L-2-Aminoadipate + NADPH + H+ (R03103, EC 1.2.1.31). Catalysed by aldehyde dehydrogenase family 7 member A1: aldh7a1.
4) L-2-Aminoadipate <=> 2-Oxoadipate. L-2-Aminoadipate + 2-Oxoglutarate <=> 2-Oxoadipate + L-Glutamate (R01939, EC 2.6.1.39). Catalysed by kynurenine/2-aminoadipate aminotransferase: 118284488, aadat (124849309).
5) 2-Oxoadipate + Enzyme N6-(lipoyl)lysine => [Dihydrolipoyllysine-residue succinyltransferase] S-glutaryldihydrolipoyllysine. 2-Oxoadipate + Enzyme N6-(lipoyl)lysine <=> [Dihydrolipoyllysine-residue succinyltransferase] S-glutaryldihydrolipoyllysine + CO2 (R01940, EC 1.2.4.-). Catalysed by 2-oxoadipate dehydrogenase E1 component: dhtkd1 (118315641). Alternatively: 2-Oxoadipate + Thiamin diphosphate <=> 4-Carboxy-1-hydroxybutyryl-ThPP + CO2 (R13166, EC 1.2.4.-). Catalysed by 2-oxoadipate dehydrogenase E1 component: dhtkd1. Then: 4-Carboxy-1-hydroxybutyryl-ThPP + Enzyme N6-(lipoyl)lysine <=> [Dihydrolipoyllysine-residue succinyltransferase] S-glutaryldihydrolipoyllysine + Thiamin diphosphate (R13167, EC 1.2.4.-). Catalysed by 2-oxoadipate dehydrogenase E1 component: dhtkd1.
6) [Dihydrolipoyllysine-residue succinyltransferase] S-glutaryldihydrolipoyllysine => Glutaryl-CoA. Glutaryl-CoA + Enzyme N6-(dihydrolipoyl)lysine <=> CoA + [Dihydrolipoyllysine-residue succinyltransferase] S-glutaryldihydrolipoyllysine (R02571, EC 2.3.1.61). Catalysed by 2-oxoglutarate dehydrogenase E2 component (dihydrolipoamide succinyltransferase): dlst, 118290483.
  Alternative to steps 5-6: 2-Oxoadipate <=> Glutaryl-CoA. 2-Oxoadipate + CoA + NAD+ <=> Glutaryl-CoA + CO2 + NADH + H+ (R01933, EC 1.2.1.-). Catalysed by dihydrolipoyl dehydrogenase: dldh; 2-oxoglutarate dehydrogenase E2 component (dihydrolipoamide succinyltransferase): dlst, 118290483; 2-oxoadipate dehydrogenase E1 component: dhtkd1.
7) New starting compound: Enzyme N6-(dihydrolipoyl)lysine <=> Enzyme N6-(lipoyl)lysine. Reaction R07618 (dldh), as in step 6 of module M00009.
8) From the product of step 6: Glutaryl-CoA <=> Crotonoyl-CoA. Glutaryl-CoA + Electron-transferring flavoprotein <=> Crotonoyl-CoA + Reduced electron-transferring flavoprotein + CO2 (R02488, EC 1.3.8.6). Catalysed by glutaryl-CoA dehydrogenase: gcdhb (118289259), gcdha (118312007).
9) Crotonoyl-CoA <=> (S)-3-Hydroxybutanoyl-CoA. Reaction R03026 (echs1, ehhadh, hadhab), as in step 26 of module M00087.
10) (S)-3-Hydroxybutanoyl-CoA <=> Acetoacetyl-CoA. Reaction R01975 (hadh, ehhadh), as in step 27 of module M00087.

## Methionine salvage pathway (module M00034, complete in this genome)
1) L-Methionine <=> S-Adenosyl-L-methionine. Orthophosphate + Diphosphate + S-Adenosyl-L-methionine <=> ATP + L-Methionine + H2O (R00177, EC 2.5.1.6). Catalysed by S-adenosylmethionine synthetase: mat1a (118283337), mat2aa (118285212), 118287806, mat2b (118300842), mat2ab (118314096).
2) S-Adenosyl-L-methionine <=> S-Adenosylmethioninamine. S-Adenosyl-L-methionine + H+ <=> S-Adenosylmethioninamine + CO2 (R00178, EC 4.1.1.50). Catalysed by S-adenosylmethionine decarboxylase: amd1 (118289907).
3) S-Adenosylmethioninamine <=> 5'-Methylthioadenosine. S-Adenosylmethioninamine + Putrescine <=> 5'-Methylthioadenosine + Spermidine (R01920, EC 2.5.1.16). Catalysed by spermidine synthase: srm (118317241).
4) 5'-Methylthioadenosine <=> 5-Methylthio-D-ribose. Reaction R01401. No gene is listed for this step.
5) 5-Methylthio-D-ribose <=> S-Methyl-5-thio-D-ribose 1-phosphate. Reaction R04143. No gene is listed for this step.
  Alternative to steps 4-5: 5'-Methylthioadenosine <=> S-Methyl-5-thio-D-ribose 1-phosphate. 5'-Methylthioadenosine + Orthophosphate <=> Adenine + S-Methyl-5-thio-D-ribose 1-phosphate (R01402, EC 2.4.2.28). Catalysed by 5'-methylthioadenosine phosphorylase: mtap (118312539); purine-nucleoside/S-methyl-5'-thioadenosine phosphorylase / adenosine deaminase: lacc1 (118320439).
6) S-Methyl-5-thio-D-ribose 1-phosphate <=> S-Methyl-5-thio-D-ribulose 1-phosphate (R04420, EC 5.3.1.23). Catalysed by methylthioribose-1-phosphate isomerase: mri1 (118312113).
7) S-Methyl-5-thio-D-ribulose 1-phosphate <=> 2,3-Diketo-5-methylthiopentyl-1-phosphate. S-Methyl-5-thio-D-ribulose 1-phosphate <=> 2,3-Diketo-5-methylthiopentyl-1-phosphate + H2O (R07392, EC 4.2.1.109). Catalysed by methylthioribulose-1-phosphate dehydratase: 118302598.
8) 2,3-Diketo-5-methylthiopentyl-1-phosphate <=> 2-Hydroxy-3-keto-5-methylthiopentenyl-1-phosphate. Reaction R07393. No gene is listed for this step.
9) 2-Hydroxy-3-keto-5-methylthiopentenyl-1-phosphate <=> 1,2-Dihydroxy-5-(methylthio)pent-1-en-3-one. Reaction R07394. No gene is listed for this step.
  Alternative to steps 8-9: 2,3-Diketo-5-methylthiopentyl-1-phosphate <=> 1,2-Dihydroxy-5-(methylthio)pent-1-en-3-one. 2,3-Diketo-5-methylthiopentyl-1-phosphate + H2O <=> 1,2-Dihydroxy-5-(methylthio)pent-1-en-3-one + Orthophosphate (R07395, EC 3.1.3.77). Catalysed by enolase-phosphatase E1: enoph1 (118301374).
10) 1,2-Dihydroxy-5-(methylthio)pent-1-en-3-one <=> 4-Methylthio-2-oxobutanoic acid. 1,2-Dihydroxy-5-(methylthio)pent-1-en-3-one + Oxygen <=> 4-Methylthio-2-oxobutanoic acid + Formate (R07364, EC 1.13.11.54). Catalysed by 1,2-dihydroxy-3-keto-5-methylthiopentene dioxygenase: adi1 (118286813).
11) 4-Methylthio-2-oxobutanoic acid <=> L-Methionine. 4-Methylthio-2-oxobutanoic acid + L-Glutamate <=> L-Methionine + 2-Oxoglutarate (R07396, EC 2.6.1.5). Catalysed by tyrosine aminotransferase: tat (118315832).

## Leucine degradation, leucine => acetoacetate + acetyl-CoA (module M00036, complete in this genome)
1) L-Leucine <=> 4-Methyl-2-oxopentanoate. L-Leucine + 2-Oxoglutarate <=> 4-Methyl-2-oxopentanoate + L-Glutamate (R01090, EC 2.6.1.42). Catalysed by branched-chain amino acid aminotransferase: bcat2 (118288632), bcat1 (118319256).
2) 4-Methyl-2-oxopentanoate + Enzyme N6-(lipoyl)lysine => [Dihydrolipoyllysine-residue (2-methylpropanoyl)transferase] S-(3-methylbutanoyl)dihydrolipoyllysine. 4-Methyl-2-oxopentanoate + Thiamin diphosphate <=> 3-Methyl-1-hydroxybutyl-ThPP + CO2 (R07601, EC 1.2.4.4). Catalysed by 2-oxoisovalerate dehydrogenase E1 component subunit alpha: bckdha (118299639); 2-oxoisovalerate dehydrogenase E1 component subunit beta: bckdhb (118299351). Then: 3-Methyl-1-hydroxybutyl-ThPP + Enzyme N6-(lipoyl)lysine <=> [Dihydrolipoyllysine-residue (2-methylpropanoyl)transferase] S-(3-methylbutanoyl)dihydrolipoyllysine + Thiamin diphosphate (R07602, EC 1.2.4.4). Catalysed by 2-oxoisovalerate dehydrogenase E1 component subunit alpha: bckdha; 2-oxoisovalerate dehydrogenase E1 component subunit beta: bckdhb.
3) [Dihydrolipoyllysine-residue (2-methylpropanoyl)transferase] S-(3-methylbutanoyl)dihydrolipoyllysine <=> 3-Methylbutanoyl-CoA + Enzyme N6-(dihydrolipoyl)lysine. 3-Methylbutanoyl-CoA + Enzyme N6-(dihydrolipoyl)lysine <=> CoA + [Dihydrolipoyllysine-residue (2-methylpropanoyl)transferase] S-(3-methylbutanoyl)dihydrolipoyllysine (R04097, EC 2.3.1.168). Catalysed by 2-oxoisovalerate dehydrogenase E2 component (dihydrolipoyl transacylase): dbt (118318770).
4) Enzyme N6-(dihydrolipoyl)lysine <=> Enzyme N6-(lipoyl)lysine. Reaction R07618 (dldh), as in step 6 of module M00009.
5) From the product of step 3: 3-Methylbutanoyl-CoA <=> 3-Methylcrotonyl-CoA. 3-Methylbutanoyl-CoA + FAD <=> 3-Methylcrotonyl-CoA + FADH2 (R04095, EC 1.3.8.4, 1.3.8.7). Catalysed by acyl-CoA dehydrogenase: acadm; isovaleryl-CoA dehydrogenase: ivd (118286671).
6) 3-Methylcrotonyl-CoA <=> 3-Methylglutaconyl-CoA. ATP + 3-Methylcrotonyl-CoA + HCO3- <=> ADP + Orthophosphate + 3-Methylglutaconyl-CoA (R04138, EC 6.4.1.4). Catalysed by 3-methylcrotonyl-CoA carboxylase alpha subunit: mccc1 (118317996); 3-methylcrotonyl-CoA carboxylase beta subunit: mccc2 (118314307), si:ch211-198n5.11 (118318304).
7) 3-Methylglutaconyl-CoA <=> (S)-3-Hydroxy-3-methylglutaryl-CoA. (S)-3-Hydroxy-3-methylglutaryl-CoA <=> 3-Methylglutaconyl-CoA + H2O (R02085, EC 4.2.1.18). Catalysed by methylglutaconyl-CoA hydratase: auh (118300691).
8) (S)-3-Hydroxy-3-methylglutaryl-CoA <=> Acetoacetate. (S)-3-Hydroxy-3-methylglutaryl-CoA <=> Acetyl-CoA + Acetoacetate (R01360, EC 4.1.3.4). Catalysed by hydroxymethylglutaryl-CoA lyase: hmgcll1 (118284254), hmgcl (118286292).

## Gluconeogenesis, oxaloacetate => fructose-6P (module M00003, complete in this genome)
1) Oxaloacetate <=> Phosphoenolpyruvate. GTP + Oxaloacetate <=> GDP + Phosphoenolpyruvate + CO2 (R00431, EC 4.1.1.32). Catalysed by phosphoenolpyruvate carboxykinase (GTP): pck2 (118291244), pck1 (118309592). Alternatively: ITP + Oxaloacetate <=> IDP + Phosphoenolpyruvate + CO2 (R00726, EC 4.1.1.32). Catalysed by phosphoenolpyruvate carboxykinase (GTP): pck2, pck1.
2) Phosphoenolpyruvate <=> 2-Phospho-D-glycerate. Reaction R00658 (eno3, 118292013, eno1b, 118315188, eno1a, eno4), as in step 9 of module M00001.
3) 2-Phospho-D-glycerate <=> 3-Phospho-D-glycerate. Reaction R01518 (118284016, pgam2, pgam1b, bpgm), as in step 8 of module M00001.
4) 3-Phospho-D-glycerate <=> 3-Phospho-D-glyceroyl phosphate. Reaction R01512 (pgk1), as in step 7 of module M00001.
5) 3-Phospho-D-glyceroyl phosphate <=> D-Glyceraldehyde 3-phosphate. Reaction R01061 (118292265, gapdh, gapdhs), as in step 6 of module M00001.
6) D-Glyceraldehyde 3-phosphate <=> Glycerone phosphate. Reaction R01015 (118292439, tpi1b), as in step 5 of module M00001.
7) Glycerone phosphate + D-Glyceraldehyde 3-phosphate <=> D-Fructose 1,6-bisphosphate. Reaction R01068 (aldoab, aldoca, aldocb, aldob), as in step 4 of module M00001.
8) D-Fructose 1,6-bisphosphate <=> D-Fructose 6-phosphate. D-Fructose 1,6-bisphosphate + H2O <=> D-Fructose 6-phosphate + Orthophosphate (R00762, EC 3.1.3.11). Catalysed by fructose-1,6-bisphosphatase I: 118285388, 118314339, fbp2 (118314567).

## N-glycan biosynthesis, complex type (module M00075, complete in this genome)
1) (GlcNAc)3 (Man)5 (Asn)1 <=> (GlcNAc)3 (Man)3 (Asn)1. G00013 + 2 H2O <=> G00014 + 2 alpha-D-Mannose (R05984, EC 3.2.1.114). Catalysed by alpha-mannosidase II: man2a1 (118284525), man2a2 (118315804).
2) (GlcNAc)3 (Man)3 (Asn)1 <=> (GlcNAc)4 (Man)3 (Asn)1. UDP-N-acetyl-D-glucosamine + G00014 <=> UDP + G00015 (R05985, EC 2.4.1.143). Catalysed by alpha-1,6-mannosyl-glycoprotein beta-1,2-N-acetylglucosaminyltransferase: si:ch73-91k6.2 (118289728), mgat2 (118290381).
3) (GlcNAc)4 (Man)3 (Asn)1 <=> (GlcNAc)5 (Man)3 (Asn)1. UDP-N-acetyl-D-glucosamine + G00015 <=> UDP + G00019 (R05986, EC 2.4.1.144). Catalysed by beta-1,4-mannosyl-glycoprotein beta-1,4-N-acetylglucosaminyltransferase: mgat3b (118312565).
4) From the product of step 2: (GlcNAc)4 (Man)3 (Asn)1 <=> (GlcNAc)5 (Man)3 (Asn)1. UDP-N-acetyl-D-glucosamine + G00015 <=> UDP + G00020 (R05987, EC 2.4.1.145). Catalysed by alpha-1,3-mannosylglycoprotein beta-1,4-N-acetylglucosaminyltransferase A/B: 118319665, 118319966, mgat4a (118320510).
5) (GlcNAc)5 (Man)3 (Asn)1 <=> (GlcNAc)6 (Man)3 (Asn)1. UDP-N-acetyl-D-glucosamine + G00020 <=> UDP + G00021 (R05991, EC 2.4.1.155). Catalysed by alpha-1,3(6)-mannosylglycoprotein beta-1,6-N-acetyl-glucosaminyltransferase: 118283105, mgat5 (118309346).
6) (GlcNAc)6 (Man)3 (Asn)1 <=> (GlcNAc)7 (Man)3 (Asn)1. UDP-N-acetyl-D-glucosamine + G00021 <=> UDP + G00022 (R05992, EC 2.4.1.201). Catalysed by alpha-1,3-mannosylglycoprotein beta-1,4-N-acetylglucosaminyltransferase C: mgat4c (118315836), 118315933, zgc:101663 (118316607).
7) From the product of step 2: (GlcNAc)4 (Man)3 (Asn)1 <=> Core fucose. GDP-L-fucose + G00015 <=> GDP + Core fucose (R05988, EC 2.4.1.68). Catalysed by glycoprotein 6-alpha-L-fucosyltransferase: fut8b (118289892).
8) Core fucose <=> (Gal)2 (GlcNAc)4 (LFuc)1 (Man)3 (Asn)1. 2 UDP-D-galactose + Core fucose <=> 2 UDP + G00017 (R05989, EC 2.4.1.38). Catalysed by beta-1,4-galactosyltransferase 1: b4galt1l (118320057); beta-1,4-galactosyltransferase 2: b4galt2 (118310927); beta-1,4-galactosyltransferase 3: si:dkey-199f5.8 (118315798), b4galt3 (118317216).
9) (Gal)2 (GlcNAc)4 (LFuc)1 (Man)3 (Asn)1 <=> DS 3. 2 CMP-N-acetylneuraminate + G00017 <=> 2 CMP + DS 3 (R05990, EC 2.4.3.1). Catalysed by beta-galactoside alpha-2,6-sialyltransferase (sialyltransferase 1): st6gal1 (118300223).

## Adenine ribonucleotide degradation, AMP => Urate (module M00958, complete in this genome)
1) AMP <=> IMP. AMP + H2O <=> IMP + Ammonia (R00181, EC 3.5.4.6). Catalysed by AMP deaminase: ampd3a (118302964), 118309206, ampd3b (118314841), ampd2b (118316766), ampd1 (118317486).
2) IMP <=> Inosine. IMP + H2O <=> Inosine + Orthophosphate (R01126, EC 3.1.3.5). Catalysed by 5'-nucleotidase: nt5c2a (118283791), nt5c2l1 (118285045), 118286438, 118287888, 118290071, nt5c1aa (118311500), nt5c2b (118312254), 118315109; 5'-nucleotidase: nt5e (118289976).
3) From the substrate of step 1: AMP <=> Adenosine. AMP + H2O <=> Adenosine + Orthophosphate (R00183, EC 3.1.3.5). Catalysed by 5'-nucleotidase: nt5c2a, nt5c2l1, 118286438, 118287888, 118290071, nt5c1aa, nt5c2b, 118315109; 5'-nucleotidase: nt5e.
4) Adenosine <=> Inosine. Adenosine + H2O <=> Inosine + Ammonia (R01560, EC 3.5.4.4). Catalysed by adenosine deaminase: ada (118317385); purine-nucleoside/S-methyl-5'-thioadenosine phosphorylase / adenosine deaminase: lacc1; adenosine deaminase CECR1: ada2b (118282577), ada2a (118315540).
